One subsystem of 322159.8.PATRIC.KEGGprot.bhi (csbl/cdifficile_diet_interactions), a genome-scale metabolic model of an organism or community that the file does not name: 3 reactions and 5 genes.
The model file names no subsystems; reactions are grouped by the subsystem or pathway that their identifiers have in BiGG, VMH, KEGG or MetaCyc, so a group may be only a fragment of its pathway.
The model names genes by KEGG entries, such as orn:DV701_13055. These are probably homologs, not this organism's own genes.

reaction | equation | compartment | EC | gene rule | PMID
Phosphoglycolate Phosphatase, Glyoxysomal | 2-Phosphoglycolate + H2O → Glycolate + Phosphate | cytosol | 3.1.3.18 | orn:DV701_13055 or stc:str0217 or ste:STER_0956 | -
Formyltetrahydrofolate Hydrolase | H2O + 10-Formyltetrahydrofolate ⇌ Formate + H+ + Tetrahydrofolate | cytosol | 3.5.1.10 | hae:halTADL_3051 | -
Aminomethyltransferase | NAD + Glycine + Tetrahydrofolate ⇌ NADH + CO2 + NH3 + 5-10-Methylenetetrahydrofolate | cytosol | 1.4.4.2, 1.8.1.4, 2.1.2.10 | stc:str1048 | -

Genes: orn:DV701_13055, stc:str0217, ste:STER_0956, stc:str1048, hae:halTADL_3051

Subsystem: Glyoxylate and dicarboxylate metabolism